AGORA2 Escherichia coli PA2: Glycerophospholipid metabolism (part 1 of 2)
Organism: Escherichia coli PA2
190 reactions and 31 genes.

reaction | equation | compartment | EC | gene rule | PMID
14-methyl-hexa-decanoyl-ACP[acyl-carrier-protein] transferase | 14-methyl-hexa-decanoyl-ACP + CoA ⇌ acyl carrier protein + fa12coa,Anteiso-C17:0 CoA Anteisoheptadecanoyl-CoA | cytosol | 2.3.1.180 | ECPA2_RS17795 or ECPA2_RS16940 or ECPA2_RS27715 | -
2-methylbutanoyl-CoA[acyl-carrier-protein] transferase | 2-methylbutanoyl-CoA(4-) + acyl carrier protein ⇌ 2-methylbutanoyl-ACP,2-methylbutyryl-ACP + CoA | cytosol | 2.3.1.180 | ECPA2_RS17795 or ECPA2_RS16940 or ECPA2_RS27715 | -
12-methyl-tetra-decanoyl-ACP[acyl-carrier-protein] transferase | 12-methyl-tetra-decanoyl-ACP + CoA ⇌ acyl carrier protein + fa4coa,Anteiso-C15:0 CoA Anteisopentadecanoyl-CoA | cytosol | 2.3.1.180 | ECPA2_RS16940 or ECPA2_RS17795 or ECPA2_RS27715 | -
2-methylpropionyl-CoA[acyl-carrier-protein] transferase | acyl carrier protein + isobutyryl-CoA(4-) ⇌ 2-methylpropionyl-ACP,isobutyryl-ACP + CoA | cytosol | 2.3.1.180 | ECPA2_RS27715 or ECPA2_RS17795 or ECPA2_RS16940 | -
14-methyl-pentadecanoyl-ACP[acyl-carrier-protein] transferase | 14-methyl-pentadecanoyl-ACP + CoA ⇌ acyl carrier protein + fa6coa,Iso-C16:0 CoA Isohexadecanoyl-CoA | cytosol | 2.3.1.180 | ECPA2_RS27715 or ECPA2_RS17795 or ECPA2_RS16940 | -
15-methyl-hexa-decanoyl-ACP[acyl-carrier-protein] transferase | 15-methyl-hexa-decanoyl-ACP + CoA ⇌ acyl carrier protein + fa11coa, Iso-C17:0 CoA Isoheptadecanoyl-CoA | cytosol | 2.3.1.180 | ECPA2_RS27715 or ECPA2_RS16940 or ECPA2_RS17795 | -
13-methyl-tetra-decanoyl-ACP[acyl-carrier-protein] transferase | 13-methyl-tetra-decanoyl-ACP + CoA ⇌ acyl carrier protein + fa3coa,Iso-C15:0 CoA Isopentadecanoyl-CoA | cytosol | 2.3.1.180 | ECPA2_RS17795 or ECPA2_RS16940 or ECPA2_RS27715 | -
12-methyl-tridecanoyl-ACP[acyl-carrier-protein] transferase | 12-methyl-tridecanoyl-ACP + CoA ⇌ acyl carrier protein + fa1coa,Iso-C14:0 CoA Isotetradecanoyl-CoA | cytosol | 2.3.1.180 | ECPA2_RS17795 or ECPA2_RS16940 or ECPA2_RS27715 | -
3-methylbutanoyl-CoA[acyl-carrier-protein] transferase | acyl carrier protein + Isovaleryl-CoA ⇌ 3-methylbutanoyl-ACP,isovaleryl-ACP + CoA | cytosol | 2.3.1.180 | ECPA2_RS27715 or ECPA2_RS17795 or ECPA2_RS16940 | -
hexadecanoyl-ACP[acyl-carrier-protein] transferase | CoA + Palmitoyl-ACP (n-C16:0ACP) ⇌ acyl carrier protein + Palmitoyl-CoA (n-C16:0CoA) | cytosol | 2.3.1.180 | ECPA2_RS16940 or ECPA2_RS17795 or ECPA2_RS27715 | -
stearyl-ACP[acyl-carrier-protein] transferase | CoA + Octadecanoyl-ACP (n-C18:0ACP) ⇌ acyl carrier protein + Stearoyl-CoA (n-C18:0CoA) | cytosol | 2.3.1.180 | ECPA2_RS27715 or ECPA2_RS16940 or ECPA2_RS17795 | -
tetradecanoyl-ACP[acyl-carrier-protein] transferase | CoA + Myristoyl-ACP (n-C14:0ACP) ⇌ acyl carrier protein + Tetradecanoyl-CoA (n-C14:0CoA) | cytosol | 2.3.1.180 | ECPA2_RS17795 or ECPA2_RS16940 or ECPA2_RS27715 | -
myristoyl-1-acylglycerol-3-phosphate O-acyltransferase | 1-tetradecanoyl-sn-glycerol 3-phosphate + Tetradecanoyl-CoA (n-C14:0CoA) → CoA + 1,2-ditetradecanoyl-sn-glycerol 3-phosphate | cytosol | 2.3.1.51 | ECPA2_RS06735 | -
CDP-diacylglycerol synthetase (n-C14:0) | CTP + H+ + 1,2-ditetradecanoyl-sn-glycerol 3-phosphate → CDP-1,2-ditetradecanoylglycerol + Diphosphate | cytosol | 2.7.7.41 | ECPA2_RS22625 or ECPA2_RS15290 | -
CDP-Diacylglycerol pyrophostatase (n-C14:0) | CDP-1,2-ditetradecanoylglycerol + H2O → CMP + 2 H+ + 1,2-ditetradecanoyl-sn-glycerol 3-phosphate | cytosol | 3.6.1.26 | ECPA2_RS02515 | -
Phosphatidylglycerol synthase (n-C14:0) | CDP-1,2-ditetradecanoylglycerol + Glycerol 3-phosphate → CMP + H+ + Phosphatidylglycerophosphate (ditetradecanoyl, n-C14:0) | cytosol | 2.7.8.5 | ECPA2_RS15295 or ECPA2_RS12795 | -
phosphatidylglycerol phosphate phosphatase (n-C14:0) | H2O + Phosphatidylglycerophosphate (ditetradecanoyl, n-C14:0) → Phosphatidylglycerol (ditetradecanoyl, n-C14:0) + phosphate | cytosol | 3.1.3.27 | ECPA2_RS21210 or ECPA2_RS15730 | -
myristoyl-cardiolipin synthase | 2 Phosphatidylglycerol (ditetradecanoyl, n-C14:0) ⇌ cardiolipin (tetratetradecanoyl, n-C14:0) + Glycerol | cytosol | 2.7.8.- | ECPA2_RS15980 or ECPA2_RS19315 | -
palmitoyl-cardiolipin synthase | 2 Phosphatidylglycerol (dihexadecanoyl, n-C16:0) ⇌ cardiolipin (tetrahexadecanoyl, n-C16:0) + Glycerol | cytosol | 2.7.8.- | ECPA2_RS15980 or ECPA2_RS19315 | -
stearoyl-cardiolipin synthase | 2 Phosphatidylglycerol (dioctadecanoyl, n-C18:0) ⇌ cardiolipin (tetraoctadecanoyl, n-C18:0) + Glycerol | cytosol | 2.7.8.- | ECPA2_RS19315 or ECPA2_RS15980 | -
anteisopentadecanoyl-cardiolipin synthase | 2 Phosphatidylglycerol (12-methyl-tetradecanoyl, anteiso-C15) ⇌ cardiolipin (12-methyl-tetradecanoyl, anteiso-C15) + Glycerol | cytosol | 2.7.8.- | ECPA2_RS15980 or ECPA2_RS19315 | -
anteisoheptadecanoyl-cardiolipin synthase | 2 Phosphatidylglycerol (14-methyl-hexadecanoyl, anteiso-C17) ⇌ cardiolipin (14-methyl-hexadecanoyl, anteiso-C17) + Glycerol | cytosol | 2.7.8.- | ECPA2_RS15980 or ECPA2_RS19315 | -
isotetradecanoyl-cardiolipin synthase | 2 Phosphatidylglycerol (12-methyltridecanoyl, iso-C14) ⇌ cardiolipin (12-methyl-tridecanoyl, iso-C14) + Glycerol | cytosol | 2.7.8.- | ECPA2_RS19315 or ECPA2_RS15980 | -
isopentadecanoyl-cardiolipin synthase | 2 Phosphatidylglycerol (13-methyltetradecanoyl, iso-C15) ⇌ cardiolipin (13-methyl-tetradecanoyl, iso-C15) + Glycerol | cytosol | 2.7.8.- | ECPA2_RS19315 or ECPA2_RS15980 | -
isohexadecanoyl-cardiolipin synthase | 2 Phosphatidylglycerol (14-methylpentadecanoyl, iso-C16) ⇌ cardiolipin (14-methyl-pentadecanoyl, iso-C16) + Glycerol | cytosol | 2.7.8.- | ECPA2_RS15980 or ECPA2_RS19315 | -
isoheptadecanoyl-cardiolipin synthase | 2 Phosphatidylglycerol (15-methyl-hexadecanoyl, iso-C17) ⇌ cardiolipin (15-methyl-hexadecanoyl, iso-C17) + Glycerol | cytosol | 2.7.8.- | ECPA2_RS15980 or ECPA2_RS19315 | -
Glycerol dehydrogenase | Glycerol + NAD+ → glycerone + H+ + NADH | cytosol | 1.1.1.6 | ECPA2_RS05415 or ECPA2_RS20385 | -
Glycerol Kinase | ATP + Glycerol → ADP + Glycerol 3-phosphate + H+ | cytosol | 2.7.1.30 | ECPA2_RS02475 | -
glycerol-3-phosphate acyltransferase (C12:0) | Dodecanoyl-ACP (n-C12:0ACP) + Glycerol 3-phosphate → 1-acyl-sn-glycerol 3-phosphate(2-) + acyl carrier protein | cytosol | 2.3.1.15 | ECPA2_RS01835 or (ECPA2_RS06550 and ECPA2_RS16950) | -
1-tetradecanoyl-sn-glycerol 3-phosphate O-acyltransferase (n-C12:0) | 1-acyl-sn-glycerol 3-phosphate(2-) + Dodecanoyl-ACP (n-C12:0ACP) → acyl carrier protein + 1,2-didodecanoyl-sn-glycerol 3-phosphate | cytosol | 2.3.1.51 | ECPA2_RS06735 | -
CDP-diacylglycerol synthetase (n-C12:0) | CTP + H+ + 1,2-didodecanoyl-sn-glycerol 3-phosphate → CDP-1,2-didodecanoylglycerol + Diphosphate | cytosol | 2.7.7.41 | ECPA2_RS22625 or ECPA2_RS15290 | -
CDP-Diacylglycerol pyrophostatase (n-C12:0) | CDP-1,2-didodecanoylglycerol + H2O → CMP + 2 H+ + 1,2-didodecanoyl-sn-glycerol 3-phosphate | cytosol | 3.6.1.26 | ECPA2_RS02515 | -
Phosphatidylglycerol synthase (n-C12:0) | CDP-1,2-didodecanoylglycerol + Glycerol 3-phosphate → CMP + H+ + Phosphatidylglycerophosphate (didodecanoyl, n-C12:0) | cytosol | 2.7.8.5 | ECPA2_RS12795 or ECPA2_RS15295 | -
phosphatidylglycerol phosphate phosphatase (n-C14:0) | H2O + Phosphatidylglycerophosphate (didodecanoyl, n-C12:0) → Phosphatidylglycerol (didodecanoyl, n-C12:0) + phosphate | cytosol | 3.1.3.27 | ECPA2_RS21210 or ECPA2_RS15730 | -
Phosphatidylserine syntase (n-C12:0) | CDP-1,2-didodecanoylglycerol + L-serine → CMP + H+ + phosphatidylserine (didodecanoyl, n-C12:0) | cytosol | 2.7.8.8 | ECPA2_RS08745 | -
Phosphatidylserine decarboxylase (n-C12:0) | H+ + phosphatidylserine (didodecanoyl, n-C12:0) → CO2 + phosphatidylethanolamine (didodecanoyl, n-C12:0) | cytosol | 4.1.1.65 | ECPA2_RS01180 | -
Lysophospholipase L1 (2-acylglycerophosphotidate, n-C12:0) | 1-acyl-sn-glycerol 3-phosphate(2-) + H2O → laurate + Glycerol 3-phosphate + H+ | cytosol | 3.1.1.5 | ECPA2_RS02960 | -
glycerol-3-phosphate acyltransferase (C14:0) | Glycerol 3-phosphate + Myristoyl-ACP (n-C14:0ACP) → 1-tetradecanoyl-sn-glycerol 3-phosphate + acyl carrier protein | cytosol | 2.3.1.15 | ECPA2_RS01835 or (ECPA2_RS16950 and ECPA2_RS06550) | -
1-tetradecanoyl-sn-glycerol 3-phosphate O-acyltransferase (n-C14:0) | 1-tetradecanoyl-sn-glycerol 3-phosphate + Myristoyl-ACP (n-C14:0ACP) → acyl carrier protein + 1,2-ditetradecanoyl-sn-glycerol 3-phosphate | cytosol | 2.3.1.51 | ECPA2_RS06735 | -
Lysophospholipase L1 (2-acylglycerophosphotidate, n-C14:0) | 1-tetradecanoyl-sn-glycerol 3-phosphate + H2O → Glycerol 3-phosphate + H+ + tetradecanoate (n-C14:0) | cytosol | 3.1.1.5 | ECPA2_RS02960 | -
glycerol-3-phosphate acyltransferase (C14:1) | Glycerol 3-phosphate + cis-tetradec-7-enoyl-[acyl-carrier protein] (n-C14:1) → 1-tetradec-7-enoyl-sn-glycerol 3-phosphate + acyl carrier protein | cytosol | 2.3.1.15 | ECPA2_RS01835 or (ECPA2_RS06550 and ECPA2_RS16950) | -
1-tetradec-7-enoyl-sn-glycerol 3-phosphate O-acyltransferase (n-C14:1) | 1-tetradec-7-enoyl-sn-glycerol 3-phosphate + cis-tetradec-7-enoyl-[acyl-carrier protein] (n-C14:1) → acyl carrier protein + 1,2-ditetradec-7-enoyl-sn-glycerol 3-phosphate | cytosol | 2.3.1.51 | ECPA2_RS06735 | -
CDP-diacylglycerol synthetase (n-C14:1) | CTP + H+ + 1,2-ditetradec-7-enoyl-sn-glycerol 3-phosphate → CDP-1,2-ditetradec-7-enoylglycerol + Diphosphate | cytosol | 2.7.7.41 | ECPA2_RS22625 or ECPA2_RS15290 | -
CDP-Diacylglycerol pyrophostatase (n-C14:1) | CDP-1,2-ditetradec-7-enoylglycerol + H2O → CMP + 2 H+ + 1,2-ditetradec-7-enoyl-sn-glycerol 3-phosphate | cytosol | 3.6.1.26 | ECPA2_RS02515 | -
Phosphatidylglycerol synthase (n-C14:1) | CDP-1,2-ditetradec-7-enoylglycerol + Glycerol 3-phosphate → CMP + H+ + Phosphatidylglycerophosphate (ditetradec-7-enoyl, n-C14:1) | cytosol | 2.7.8.5 | ECPA2_RS15295 or ECPA2_RS12795 | -
phosphatidylglycerol phosphate phosphatase (n-C14:1) | H2O + Phosphatidylglycerophosphate (ditetradec-7-enoyl, n-C14:1) → Phosphatidylglycerol (ditetradec-7-enoyl, n-C14:1) + phosphate | cytosol | 3.1.3.27 | ECPA2_RS21210 or ECPA2_RS15730 | -
Phosphatidylserine syntase (n-C14:1) | CDP-1,2-ditetradec-7-enoylglycerol + L-serine → CMP + H+ + phosphatidylserine (ditetradec-7-enoyl, n-C14:1) | cytosol | 2.7.8.8 | ECPA2_RS08745 | -
Phosphatidylserine decarboxylase (n-C14:1) | H+ + phosphatidylserine (ditetradec-7-enoyl, n-C14:1) → CO2 + phosphatidylethanolamine (ditetradec-7-enoyl, n-C14:1) | cytosol | 4.1.1.65 | ECPA2_RS01180 | -
Lysophospholipase L1 (2-acylglycerophosphotidate, n-C14:1) | 1-tetradec-7-enoyl-sn-glycerol 3-phosphate + H2O → Glycerol 3-phosphate + H+ + tetradecenoate (n-C14:1) | cytosol | 3.1.1.5 | ECPA2_RS02960 | -
glycerol-3-phosphate acyltransferase (C16:0) | Glycerol 3-phosphate + Palmitoyl-ACP (n-C16:0ACP) → 1-hexadecanoyl-sn-glycerol 3-phosphate + acyl carrier protein | cytosol | 2.3.1.15 | ECPA2_RS01835 or (ECPA2_RS16950 and ECPA2_RS06550) | -
palmitoyl-1-acylglycerol-3-phosphate O-acyltransferase | 1-hexadecanoyl-sn-glycerol 3-phosphate + Palmitoyl-CoA (n-C16:0CoA) → CoA + 1,2-dihexadecanoyl-sn-glycerol 3-phosphate | cytosol | 2.3.1.51 | ECPA2_RS06735 | -
CDP-diacylglycerol synthetase (n-C16:0) | CTP + H+ + 1,2-dihexadecanoyl-sn-glycerol 3-phosphate → CDP-1,2-dihexadecanoylglycerol + Diphosphate | cytosol | 2.7.7.41 | ECPA2_RS15290 or ECPA2_RS22625 | -
CDP-Diacylglycerol pyrophostatase (n-C16:0) | CDP-1,2-dihexadecanoylglycerol + H2O → CMP + 2 H+ + 1,2-dihexadecanoyl-sn-glycerol 3-phosphate | cytosol | 3.6.1.26 | ECPA2_RS02515 | -
Phosphatidylglycerol synthase (n-C16:0) | CDP-1,2-dihexadecanoylglycerol + Glycerol 3-phosphate → CMP + H+ + Phosphatidylglycerophosphate (dihexadecanoyl, n-C16:0) | cytosol | 2.7.8.5 | ECPA2_RS15295 or ECPA2_RS12795 | -
phosphatidylglycerol phosphate phosphatase (n-C16:0) | H2O + Phosphatidylglycerophosphate (dihexadecanoyl, n-C16:0) → Phosphatidylglycerol (dihexadecanoyl, n-C16:0) + phosphate | cytosol | 3.1.3.27 | ECPA2_RS21210 or ECPA2_RS15730 | -
Phosphatidylserine syntase (n-C16:0) | CDP-1,2-dihexadecanoylglycerol + L-serine → CMP + H+ + phosphatidylserine (dihexadecanoyl, n-C16:0) | cytosol | 2.7.8.8 | ECPA2_RS08745 | -
Phosphatidylserine decarboxylase (n-C16:0) | H+ + phosphatidylserine (dihexadecanoyl, n-C16:0) → CO2 + phosphatidylethanolamine (dihexadecanoyl, n-C16:0) | cytosol | 4.1.1.65 | ECPA2_RS01180 | -
1-hexadecanoyl-sn-glycerol 3-phosphate O-acyltransferase (n-C16:0) | 1-hexadecanoyl-sn-glycerol 3-phosphate + Palmitoyl-ACP (n-C16:0ACP) → acyl carrier protein + 1,2-dihexadecanoyl-sn-glycerol 3-phosphate | cytosol | 2.3.1.51 | ECPA2_RS06735 | -
Lysophospholipase L1 (2-acylglycerophosphotidate, n-C16:0) | 1-hexadecanoyl-sn-glycerol 3-phosphate + H2O → Glycerol 3-phosphate + H+ + Hexadecanoate (n-C16:0) | cytosol | 3.1.1.5 | ECPA2_RS02960 | -
glycerol-3-phosphate acyltransferase (C16:1) | Glycerol 3-phosphate + cis-hexadec-9-enoyl-[acyl-carrier protein] (n-C16:1) → 1-hexadec-9-enoyl-sn-glycerol 3-phosphate + acyl carrier protein | cytosol | 2.3.1.15 | ECPA2_RS01835 or (ECPA2_RS16950 and ECPA2_RS06550) | -
1-hexadec-7-enoyl-sn-glycerol 3-phosphate O-acyltransferase (n-C16:1) | 1-hexadec-9-enoyl-sn-glycerol 3-phosphate + cis-hexadec-9-enoyl-[acyl-carrier protein] (n-C16:1) → acyl carrier protein + 1,2-dihexadec-9-enoyl-sn-glycerol 3-phosphate | cytosol | 2.3.1.51 | ECPA2_RS06735 | -
CDP-diacylglycerol synthetase (n-C16:1) | CTP + H+ + 1,2-dihexadec-9-enoyl-sn-glycerol 3-phosphate → CDP-1,2-dihexadec-9-enoylglycerol + Diphosphate | cytosol | 2.7.7.41 | ECPA2_RS22625 or ECPA2_RS15290 | -
CDP-Diacylglycerol pyrophostatase (n-C16:1) | CDP-1,2-dihexadec-9-enoylglycerol + H2O → CMP + 2 H+ + 1,2-dihexadec-9-enoyl-sn-glycerol 3-phosphate | cytosol | 3.6.1.26 | ECPA2_RS02515 | -
Phosphatidylglycerol synthase (n-C16:1) | CDP-1,2-dihexadec-9-enoylglycerol + Glycerol 3-phosphate → CMP + H+ + Phosphatidylglycerophosphate (dihexadec-9-enoyl, n-C16:1) | cytosol | 2.7.8.5 | ECPA2_RS12795 or ECPA2_RS15295 | -
phosphatidylglycerol phosphate phosphatase (n-C16:1) | H2O + Phosphatidylglycerophosphate (dihexadec-9-enoyl, n-C16:1) → Phosphatidylglycerol (dihexadec-9-enoyl, n-C16:1) + phosphate | cytosol | 3.1.3.27 | ECPA2_RS21210 or ECPA2_RS15730 | -
Phosphatidylserine syntase (n-C16:1) | CDP-1,2-dihexadec-9-enoylglycerol + L-serine → CMP + H+ + phosphatidylserine (dihexadec-9-enoyl, n-C16:1) | cytosol | 2.7.8.8 | ECPA2_RS08745 | -
Phosphatidylserine decarboxylase (n-C16:1) | H+ + phosphatidylserine (dihexadec-9-enoyl, n-C16:1) → CO2 + phosphatidylethanolamine (dihexadec-9enoyl, n-C16:1) | cytosol | 4.1.1.65 | ECPA2_RS01180 | -
Lysophospholipase L1 (2-acylglycerophosphotidate, n-C16:1) | 1-hexadec-9-enoyl-sn-glycerol 3-phosphate + H2O → Glycerol 3-phosphate + H+ + Hexadecenoate (n-C16:1) | cytosol | 3.1.1.5 | ECPA2_RS02960 | -
glycerol-3-phosphate acyltransferase (C18:0) | Glycerol 3-phosphate + Octadecanoyl-ACP (n-C18:0ACP) → 1-octadecanoyl-sn-glycerol 3-phosphate + acyl carrier protein | cytosol | 2.3.1.15 | ECPA2_RS01835 or (ECPA2_RS06550 and ECPA2_RS16950) | -
stearoyl-1-acylglycerol-3-phosphate O-acyltransferase | 1-octadecanoyl-sn-glycerol 3-phosphate + Stearoyl-CoA (n-C18:0CoA) → CoA + 1,2-dioctadecanoyl-sn-glycerol 3-phosphate | cytosol | 2.3.1.51 | ECPA2_RS06735 | -
CDP-diacylglycerol synthetase (n-C18:0) | CTP + H+ + 1,2-dioctadecanoyl-sn-glycerol 3-phosphate → CDP-1,2-dioctadecanoylglycerol + Diphosphate | cytosol | 2.7.7.41 | ECPA2_RS15290 or ECPA2_RS22625 | -
CDP-Diacylglycerol pyrophostatase (n-C18:0) | CDP-1,2-dioctadecanoylglycerol + H2O → CMP + 2 H+ + 1,2-dioctadecanoyl-sn-glycerol 3-phosphate | cytosol | 3.6.1.26 | ECPA2_RS02515 | -
Phosphatidylglycerol synthase (n-C18:0) | CDP-1,2-dioctadecanoylglycerol + Glycerol 3-phosphate → CMP + H+ + Phosphatidylglycerophosphate (dioctadecanoyl, n-C18:0) | cytosol | 2.7.8.5 | ECPA2_RS12795 or ECPA2_RS15295 | -
phosphatidylglycerol phosphate phosphatase (n-C18:0) | H2O + Phosphatidylglycerophosphate (dioctadecanoyl, n-C18:0) → Phosphatidylglycerol (dioctadecanoyl, n-C18:0) + phosphate | cytosol | 3.1.3.27 | ECPA2_RS21210 or ECPA2_RS15730 | -
Phosphatidylserine syntase (n-C18:0) | CDP-1,2-dioctadecanoylglycerol + L-serine → CMP + H+ + phosphatidylserine (dioctadecanoyl, n-C18:0) | cytosol | 2.7.8.8 | ECPA2_RS08745 | -
Phosphatidylserine decarboxylase (n-C18:0) | H+ + phosphatidylserine (dioctadecanoyl, n-C18:0) → CO2 + phosphatidylethanolamine (dioctadecanoyl, n-C18:0) | cytosol | 4.1.1.65 | ECPA2_RS01180 | -
1-octadecanoyl-sn-glycerol 3-phosphate O-acyltransferase (n-C18:0) | 1-octadecanoyl-sn-glycerol 3-phosphate + Octadecanoyl-ACP (n-C18:0ACP) → acyl carrier protein + 1,2-dioctadecanoyl-sn-glycerol 3-phosphate | cytosol | 2.3.1.51 | ECPA2_RS06735 | -
Lysophospholipase L1 (2-acylglycerophosphotidate, n-C18:0) | 1-octadecanoyl-sn-glycerol 3-phosphate + H2O → Glycerol 3-phosphate + H+ + octadecanoate (n-C18:0) | cytosol | 3.1.1.5 | ECPA2_RS02960 | -
glycerol-3-phosphate acyltransferase (C18:1) | Glycerol 3-phosphate + cis-octadec-11-enoyl-[acyl-carrier protein] (n-C18:1) → 1-octadec-11-enoyl-sn-glycerol 3-phosphate + acyl carrier protein | cytosol | 2.3.1.15 | ECPA2_RS01835 or (ECPA2_RS06550 and ECPA2_RS16950) | -
1-octadec-7-enoyl-sn-glycerol 3-phosphate O-acyltransferase (n-C18:1) | 1-octadec-11-enoyl-sn-glycerol 3-phosphate + cis-octadec-11-enoyl-[acyl-carrier protein] (n-C18:1) → acyl carrier protein + 1,2-dioctadec-11-enoyl-sn-glycerol 3-phosphate | cytosol | 2.3.1.51 | ECPA2_RS06735 | -
CDP-diacylglycerol synthetase (n-C18:1) | CTP + H+ + 1,2-dioctadec-11-enoyl-sn-glycerol 3-phosphate → CDP-1,2-dioctadec-11-enoylglycerol + Diphosphate | cytosol | 2.7.7.41 | ECPA2_RS15290 or ECPA2_RS22625 | -
CDP-Diacylglycerol pyrophostatase (n-C18:1) | CDP-1,2-dioctadec-11-enoylglycerol + H2O → CMP + 2 H+ + 1,2-dioctadec-11-enoyl-sn-glycerol 3-phosphate | cytosol | 3.6.1.26 | ECPA2_RS02515 | -
Phosphatidylglycerol synthase (n-C18:1) | CDP-1,2-dioctadec-11-enoylglycerol + Glycerol 3-phosphate → CMP + H+ + Phosphatidylglycerophosphate (dioctadec-11-enoyl, n-C18:1) | cytosol | 2.7.8.5 | ECPA2_RS15295 or ECPA2_RS12795 | -
phosphatidylglycerol phosphate phosphatase (n-C18:1) | H2O + Phosphatidylglycerophosphate (dioctadec-11-enoyl, n-C18:1) → Phosphatidylglycerol (dioctadec-11-enoyl, n-C18:1) + phosphate | cytosol | 3.1.3.27 | ECPA2_RS21210 or ECPA2_RS15730 | -
Phosphatidylserine syntase (n-C18:1) | CDP-1,2-dioctadec-11-enoylglycerol + L-serine → CMP + H+ + phosphatidylserine (dioctadec-11-enoyl, n-C18:1) | cytosol | 2.7.8.8 | ECPA2_RS08745 | -
Phosphatidylserine decarboxylase (n-C18:1) | H+ + phosphatidylserine (dioctadec-11-enoyl, n-C18:1) → CO2 + phosphatidylethanolamine (dioctadec-11-enoyl, n-C18:1) | cytosol | 4.1.1.65 | ECPA2_RS01180 | -
Lysophospholipase L1 (2-acylglycerophosphotidate, n-C18:1) | 1-octadec-11-enoyl-sn-glycerol 3-phosphate + H2O → Glycerol 3-phosphate + H+ + octadecenoate (n-C18:1) | cytosol | 3.1.1.5 | ECPA2_RS02960 | -
anteisopentadecanoyl-glycerol-3-phosphate O-acyltransferase | fa4coa,Anteiso-C15:0 CoA Anteisopentadecanoyl-CoA + Glycerol 3-phosphate + H+ → 1-anteisopentadecanoyl-sn-glycerol 3-phosphate (12-methyl-tetradecanoyl, anteiso-C15) + CoA | cytosol | 2.3.1.15 | ECPA2_RS01835 or (ECPA2_RS16950 and ECPA2_RS06550) | -
anteisopentadecanoyl-1-acylglycerol-3-phosphate O-acyltransferase | 1-anteisopentadecanoyl-sn-glycerol 3-phosphate (12-methyl-tetradecanoyl, anteiso-C15) + fa4coa,Anteiso-C15:0 CoA Anteisopentadecanoyl-CoA → CoA + H+ + 1,2-dianteisopentadecanoyl-sn-glycerol 3-phosphate (12-methyl-tetradecanoyl, anteiso-C15) | cytosol | 2.3.1.51 | ECPA2_RS06735 | -
anteisopentadecanoyl-phosphatidate cytidylyltransferase | CTP + H+ + 1,2-dianteisopentadecanoyl-sn-glycerol 3-phosphate (12-methyl-tetradecanoyl, anteiso-C15) → CDP-1,2-dianteisopentadecanoylglycerol (12-methyl-tetradecanoyl, anteiso-C15) + Diphosphate | cytosol | 2.7.7.41 | ECPA2_RS15290 or ECPA2_RS22625 | -
anteisopentadecanoyl-CDPdiacylglycerolsn-glycerol-3-phosphate 3-phosphatidyltransferase | CDP-1,2-dianteisopentadecanoylglycerol (12-methyl-tetradecanoyl, anteiso-C15) + Glycerol 3-phosphate → CMP + H+ + Phosphatidylglycerophosphate (12-methyl-tetradecanoyl, anteiso-C15) | cytosol | 2.7.8.5 | ECPA2_RS15295 or ECPA2_RS12795 | -
anteisopentadecanoyl-Phosphatidylglycerophosphate phosphohydrolase | H2O + Phosphatidylglycerophosphate (12-methyl-tetradecanoyl, anteiso-C15) → Phosphatidylglycerol (12-methyl-tetradecanoyl, anteiso-C15) + phosphate | cytosol | 3.1.3.27 | ECPA2_RS21210 or ECPA2_RS15730 | -
anteisopentadecanoyl-CDPdiacylglycerol-serine O-phosphatidyltransferase | CDP-1,2-dianteisopentadecanoylglycerol (12-methyl-tetradecanoyl, anteiso-C15) + L-serine → CMP + H+ + Phosphatidylserine (12-methyl-tetradecanoyl, anteiso-C15) | cytosol | 2.7.8.8 | ECPA2_RS08745 | -
anteisopentadecanoyl-phosphatidylserine decarboxylase | H+ + Phosphatidylserine (12-methyl-tetradecanoyl, anteiso-C15) → CO2 + Phosphatidylethanolamine (12-methyl-tetradecanoyl, anteiso-C15) | cytosol | 4.1.1.65 | ECPA2_RS01180 | -
anteisoheptadecanoyl-glycerol-3-phosphate O-acyltransferase | fa12coa,Anteiso-C17:0 CoA Anteisoheptadecanoyl-CoA + Glycerol 3-phosphate → 1-anteisoheptadecanoyl-sn-glycerol 3-phosphate (14-methyl-hexadecanoyl, anteiso-C17) + CoA | cytosol | 2.3.1.15 | ECPA2_RS01835 or (ECPA2_RS16950 and ECPA2_RS06550) | -
anteisoheptadecanoyl-1-acylglycerol-3-phosphate O-acyltransferase | 1-anteisoheptadecanoyl-sn-glycerol 3-phosphate (14-methyl-hexadecanoyl, anteiso-C17) + fa12coa,Anteiso-C17:0 CoA Anteisoheptadecanoyl-CoA → CoA + 1,2-dianteisoheptadecanoyl-sn-glycerol 3-phosphate (14-methyl-hexadecanoyl, anteiso-C17) | cytosol | 2.3.1.51 | ECPA2_RS06735 | -
anteisoheptadecanoyl-phosphatidate cytidylyltransferase | CTP + H+ + 1,2-dianteisoheptadecanoyl-sn-glycerol 3-phosphate (14-methyl-hexadecanoyl, anteiso-C17) → CDP-1,2-dianteisoheptadecanoylglycerol (14-methyl-hexadecanoyl, anteiso-C17) + Diphosphate | cytosol | 2.7.7.41 | ECPA2_RS22625 or ECPA2_RS15290 | -